# Mannose type O-glycan biosynthesis - Porphyrobacter sp. YT40
KEGG pathway pot00515
Organism: Porphyrobacter sp. YT40 (Prokaryotes > Bacteria > Alphaproteobacteria > Porphyrobacter)
Projected from a reference pathway through KEGG orthologs, so not all of it need apply to this organism.
Class: Metabolism > Glycan biosynthesis and metabolism

Reactions:
  Dolichyl phosphate D-mannose + [Protein]-L-serine => (Man)1 (Ser/Thr)1. Dolichyl phosphate D-mannose + [Protein]-L-serine <=> Dolichyl phosphate + G13027 (R07620, EC 2.4.1.109). Catalysed by dolichyl-phosphate-mannose-protein mannosyltransferase: E2E27_09380.
